One subsystem of Rectum.out.p_ctg.gfa.seq.fa.len.linear.fa.bin.1282 (ParkinsonLab/ChickenGIT_modeling), a genome-scale metabolic model of an organism or community that the file does not name: 5 reactions and 3 genes.
The model file names no subsystems; reactions are grouped by the subsystem or pathway that their identifiers have in BiGG, VMH, KEGG or MetaCyc, so a group may be only a fragment of its pathway.

1. 2-phospho-D-glycerate hydro-lyase (phosphoenolpyruvate-forming), EC 4.2.1.11
   2-Phospho-D-glycerate <=> H2O + Phosphoenolpyruvate  (cytosol)
   Genes: Rectum_out_p_ctg_gfa_seq_fa_len_linear_f_967890_969125

2. 2-Phospho-D-glycerate 2,3-phosphomutase, EC 5.4.2.12
   2-Phospho-D-glycerate <=> 3-Phosphoglycerate  (cytosol)
   Genes: Rectum_out_p_ctg_gfa_seq_fa_len_linear_f_1062871_1064373

3. 3-Phospho-D-erythronate hydro-lyase, EC 4.2.1.11
   3-Phospho-D-erythronate <=> H2O + Phosphoenol-4-deoxy-3-tetrulosonate  (cytosol)
   Genes: Rectum_out_p_ctg_gfa_seq_fa_len_linear_f_967890_969125

4. 5,10-Methylenetetrahydrofolate:glycine hydroxymethyltransferase, EC 2.1.2.1
   H2O + Glycine + 5-10-Methylenetetrahydrofolate <=> L-Serine + Tetrahydrofolate  (cytosol)
   Genes: Rectum_out_p_ctg_gfa_seq_fa_len_linear_f_17450_18658

5. 5,10-methylenetetrahydromethanopterin:glycine hydroxymethyltransferase, EC 2.1.2.1
   L-Serine + H4MPT => H2O + Glycine + 5,10-Methylenetetrahydromethanopterin  (cytosol)
   Genes: Rectum_out_p_ctg_gfa_seq_fa_len_linear_f_17450_18658 Closed in the default model.

Subsystem: formaldehyde assimilation I (serine pathway)